One subsystem of Bartonella bacilliformis KC583 (ModelSEED/ProjectNotebooks), a genome-scale metabolic model of Bartonella bacilliformis KC583: 18 reactions and 11 genes.
The model file names no subsystems; reactions are grouped by the subsystem or pathway that their identifiers have in BiGG, VMH, KEGG or MetaCyc, so a group may be only a fragment of its pathway.

1. sedoheptulose 7-phosphate isomerase, EC 5.3.1.28
   Sedoheptulose7-phosphate <-> D-Glycero-D-manno-heptose7-phosphate  (cytosol)
   Genes: INITIAL

2. D-glycero-D-manno-heptose 7-phosphate kinase, EC 2.7.1.167
   D-Glycero-D-manno-heptose7-phosphate + ATP <-> ADP + D-Glycero-D-manno-heptose1-7-bisphosphate  (cytosol)
   Genes: INITIAL

3. D-glycero-D-manno-heptose 1,7-bisphosphate phosphatase, EC 3.1.3.82
   H2O + D-Glycero-D-manno-heptose1-7-bisphosphate -> H+ + D-Glycero-D-manno-heptose1-phosphate + Phosphate  (cytosol)
   Genes: INITIAL

4. D-glycero-D-manno-hepose 1-phosphate adenyltransferase, EC 2.7.7.70
   D-Glycero-D-manno-heptose1-phosphate + ATP <-> ADP-D-glycero-D-manno-heptose + PPi  (cytosol)
   Genes: INITIAL

5. ADP-D-glycero-D-manno-heptose 6-epimerase, EC 5.1.3.20
   ADP-D-glycero-D-manno-heptose <-> ADP-L-glycero-D-manno-heptose  (cytosol)
   Genes: INITIAL

6. 2-Dehydro-3-deoxy-D-octonate-8-phosphate, EC 2.5.1.55, 4.1.2.16
   H2O + D-Arabinose5-phosphate + Phosphoenolpyruvate -> H+ + Phosphate + 3-Deoxy-D-manno-octulosonate8-phosphate  (cytosol)
   Genes: peg_220

7. 3-Deoxy-D-manno-octulosonate-8-phosphate 8-phosphohydrolase, EC 3.1.3.45
   H2O + 3-Deoxy-D-manno-octulosonate8-phosphate -> H+ + KDO + Phosphate  (cytosol)
   Genes: GAP

8. CTP:3-deoxy-D-manno-octulosonate cytidylyltransferase, EC 2.7.7.38
   CTP + KDO -> CMP-KDO + PPi  (cytosol)
   Genes: peg_24

9. 3-deoxy-D-manno-octulosonic acid transferase, EC 2.4.99.12
   CMP-KDO + Lipid IV(A) <-> KDO-lipid IV(A) + CMP  (cytosol)
   Genes: peg_956

10. 3-deoxy-D-manno-octulosonic acid transferase, EC 2.4.99.13
   KDO-lipid IV(A) + CMP-KDO <-> CMP + kdo2-lipid iva  (cytosol)
   Genes: peg_956

11. Endotoxin Synthesis (lauroyl transferase), EC 2.3.1.-, 2.3.1.241
   kdo2-lipid iva + Dodecanoyl-ACP -> ACP + Lauroyl-KDO2-lipid IV(A)  (cytosol)
   Genes: peg_297

12. Endotoxin Synthesis (myristoyl transferase), EC 2.3.1.-
   Myristoyl-ACP + Lauroyl-KDO2-lipid IV(A) -> kdo2-lipid a + ACP  (cytosol)
   Genes: INITIAL

13. (R)-3-Hydroxytetradecanoly-[acyl-carrier-protein]:UDP-N-acetyl-, EC 2.3.1.129
   HMA + UDP-N-acetylglucosamine -> UDP-3-O-(beta-hydroxymyristoyl)-N-acetylglucosamine + ACP  (cytosol)
   Genes: peg_276

14. UDP-3-O-acetylglucosamine deacetylase, EC 3.5.1.108
   UDP-3-O-(beta-hydroxymyristoyl)-N-acetylglucosamine + H2O <-> UDP-3-O-(beta-hydroxymyristoyl)-D-glucosamine + Acetate  (cytosol)
   Genes: peg_544

15. UDP-3-O-(3-hydroxymyristoyl)glucosamine acyltransferase, EC 2.3.1.191
   UDP-3-O-(beta-hydroxymyristoyl)-D-glucosamine + HMA -> H+ + ACP + UDP-2,3-bis(3-hydroxytetradecanoyl)glucosamine  (cytosol)
   Genes: peg_274

16. UDP-2,3-bis(3-hydroxytetradecanoyl)glucosamine diphosphatase, EC 3.6.1.54
   H2O + UDP-2,3-bis(3-hydroxytetradecanoyl)glucosamine -> UMP + Lipid X  (cytosol)
   Genes: INITIAL

17. UDP-2,3-bis(3-hydroxytetradecanoyl)-beta-D-glucosamine:2,3-bis-(3-, EC 2.4.1.182
   UDP-2,3-bis(3-hydroxytetradecanoyl)glucosamine + Lipid X <-> UDP + Lipid A disaccharide  (cytosol)
   Genes: peg_278

18. ATP:2,3,2',3'-tetrakis(3-hydroxytetradecanoyl)-D-glucosaminyl-beta-, EC 2.7.1.130
   Lipid A disaccharide + ATP <-> ADP + Lipid IV(A)  (cytosol)
   Genes: peg_955

Subsystem: Lipopolysaccharide biosynthesis